Transport in an organism or community that the file does not name (part 2 of 2)
Subsystem of P3_G6 (Mvgnu/glyclact), a genome-scale metabolic model of an organism or community that the file does not name. It holds 180 reactions and 197 genes.
The model file names no subsystems; reactions are grouped by the subsystem or pathway that their identifiers have in BiGG, VMH, KEGG or MetaCyc, so a group may be only a fragment of its pathway.

- H+ [extracellular space] + Lipoate [extracellular space] -> H+ [cytosol] + Lipoate [cytosol]. Lipoate transport via proton symport, encoded by ACHFPADA_00155.
- ATP [cytosol] + H2O [cytosol] + Laminaribiose [extracellular space] -> ADP [cytosol] + H+ [cytosol] + Laminaribiose [cytosol] + Phosphate [cytosol]. Laminoribiose transport via ABC-transporter, encoded by (ACHFPADA_00496 and ACHFPADA_00497) or (ACHFPADA_03264 and ACHFPADA_03500 and ACHFPADA_03633 and ACHFPADA_03772).
- ATP [cytosol] + H2O [cytosol] + Lysine-glutamine-glycine tripeptide [extracellular space] -> ADP [cytosol] + H+ [cytosol] + Lysine-glutamine-glycine tripeptide [cytosol] + Phosphate [cytosol]. Tripeptide transport, encoded by ACHFPADA_00025.
- H+ [extracellular space] + L-Lysine [cytosol] -> H+ [cytosol] + L-Lysine [extracellular space]. L lysine transport out via proton antiport reversible, encoded by ACHFPADA_00222 or ACHFPADA_00615 or ACHFPADA_02758.
- H+ [extracellular space] + L-Lactate [cytosol] -> H+ [cytosol] + L-Lactate [extracellular space]. L LACt3, encoded by ACHFPADA_00248.
- ATP [cytosol] + H2O [cytosol] + Maltoheptaose [extracellular space] -> ADP [cytosol] + H+ [cytosol] + Maltoheptaose [cytosol] + Phosphate [cytosol]. MALTHPabc, encoded by ACHFPADA_00071 and ACHFPADA_00299 and ACHFPADA_00387.
- ATP [cytosol] + H2O [cytosol] + Maltohexaose [extracellular space] -> ADP [cytosol] + H+ [cytosol] + Maltohexaose [cytosol] + Phosphate [cytosol]. Maltohexaose transport via ABC system, encoded by ACHFPADA_00498 and ACHFPADA_00933.
- ATP [cytosol] + H2O [cytosol] + Maltotriose [extracellular space] -> ADP [cytosol] + H+ [cytosol] + Maltotriose [cytosol] + Phosphate [cytosol]. Maltotriose transport via ABC system (EC 3.6.3), encoded by (ACHFPADA_00496 and ACHFPADA_00497) or (ACHFPADA_00496 and ACHFPADA_02531) or (ACHFPADA_00498 and ACHFPADA_00933).
- ATP [cytosol] + H2O [cytosol] + Maltose [extracellular space] -> ADP [cytosol] + H+ [cytosol] + Maltose [cytosol] + Phosphate [cytosol]. Maltose transport via ABC system (EC 3.6.3.19), encoded by (ACHFPADA_00496 and ACHFPADA_00497) or (ACHFPADA_00496 and ACHFPADA_02531) or (ACHFPADA_00498 and ACHFPADA_00933) or (ACHFPADA_00933 and ACHFPADA_00934) or (ACHFPADA_00071 and ACHFPADA_00299 and ACHFPADA_00387) or (ACHFPADA_00107 and ACHFPADA_00339 and ACHFPADA_02214) or (ACHFPADA_00108 and ACHFPADA_00389 and ACHFPADA_03134) or (ACHFPADA_00933 and ACHFPADA_02057 and ACHFPADA_02429) or (ACHFPADA_00330 and ACHFPADA_00340 and ACHFPADA_00731 and ACHFPADA_03739).
- Maltose [extracellular space] + Phosphoenolpyruvate [cytosol] -> Maltose 6'-phosphate [cytosol] + Pyruvate [cytosol]. Maltose transport via PEP:Pyr PTS, encoded by ACHFPADA_00983 or (ACHFPADA_00983 and ACHFPADA_00987).
- H+ [extracellular space] + L-Malate [extracellular space] -> H+ [cytosol] + L-Malate [cytosol]. L malate reversible transport via proton symport, encoded by ACHFPADA_01821.
- L-Malate [extracellular space] + Sodium [extracellular space] -> L-Malate [periplasm] + Sodium [periplasm]. Na+/malate symporter, no gene assigned.
- H+ [extracellular space] + D-Mannose 1-phosphate [extracellular space] <-> H+ [cytosol] + D-Mannose 1-phosphate [cytosol]. MAN1P transport inout via proton symport, no gene assigned.
- ATP [cytosol] + H2O [cytosol] + Mannobiose (beta-1,4) [extracellular space] -> ADP [cytosol] + H+ [cytosol] + Mannobiose (beta-1,4) [cytosol] + Phosphate [cytosol]. Mannobiose transport via ABC transporter, encoded by ACHFPADA_00865 and ACHFPADA_03264 and ACHFPADA_03265 and ACHFPADA_03772.
- ATP [cytosol] + H2O [cytosol] + Mannotriose (beta-1,4) [extracellular space] -> ADP [cytosol] + H+ [cytosol] + Mannotriose (beta-1,4) [cytosol] + Phosphate [cytosol]. Mannotriose transport via ABC transporter, encoded by ACHFPADA_00865 and ACHFPADA_03264 and ACHFPADA_03265 and ACHFPADA_03772.
- D-Mannose [extracellular space] + Phosphoenolpyruvate [cytosol] -> D-Mannose 6-phosphate [cytosol] + Pyruvate [cytosol]. D-mannose transport via PEP:Pyr PTS, encoded by ACHFPADA_00983 or ACHFPADA_00984 or (ACHFPADA_00983 and ACHFPADA_00987).
- ATP [cytosol] + H2O [cytosol] + Melibiose [extracellular space] -> ADP [cytosol] + H+ [cytosol] + Melibiose [cytosol] + Phosphate [cytosol]. Melibiose transport via ABC system (import), encoded by ACHFPADA_00496 and ACHFPADA_00497.
- ATP [cytosol] + H2O [cytosol] + D-Methionine [extracellular space] -> ADP [cytosol] + H+ [cytosol] + D-Methionine [cytosol] + Phosphate [cytosol]. D-methionine transport via ABC system, encoded by ACHFPADA_00914 or ACHFPADA_00915 or ACHFPADA_01049 or (ACHFPADA_00914 and ACHFPADA_00915 and ACHFPADA_00916).
- ATP [cytosol] + H2O [cytosol] + L-Methionine Sulfoxide [extracellular space] -> ADP [cytosol] + H+ [cytosol] + L-Methionine Sulfoxide [cytosol] + Phosphate [cytosol]. L-Methionine S-oxide transport via ABC system, encoded by ACHFPADA_00914.
- ATP [cytosol] + H2O [cytosol] + L-methionine-R-sulfoxide [extracellular space] -> ADP [cytosol] + H+ [cytosol] + L-methionine-R-sulfoxide [cytosol] + Phosphate [cytosol]. L-Methionine R-oxide transport via ABC system, encoded by ACHFPADA_00914.
- ATP [cytosol] + H2O [cytosol] + L methionine R oxide [extracellular space] -> ADP [cytosol] + H+ [cytosol] + L methionine R oxide [cytosol] + Phosphate [cytosol]. L methionine R oxide transport via ABC system, encoded by ACHFPADA_00915 or ACHFPADA_01049.
- ATP [cytosol] + H2O [cytosol] + L Methionine S oxide [extracellular space] -> ADP [cytosol] + H+ [cytosol] + L Methionine S oxide [cytosol] + Phosphate [cytosol]. L methionine S oxide transport via ABC system, encoded by ACHFPADA_00915 or ACHFPADA_01049.
- ATP [cytosol] + H2O [cytosol] + L-Methionine [extracellular space] -> ADP [cytosol] + H+ [cytosol] + L-Methionine [cytosol] + Phosphate [cytosol]. L-methionine transport via ABC system, encoded by ACHFPADA_00914 or ACHFPADA_00915 or ACHFPADA_00916 or ACHFPADA_01049 or ACHFPADA_03594 or (ACHFPADA_00914 and ACHFPADA_00915) or (ACHFPADA_00915 and ACHFPADA_00916) or (ACHFPADA_00914 and ACHFPADA_00915 and ACHFPADA_00916).
- Magnesium [cytosol] <-> Magnesium [extracellular space]. Magnesium transport in/out via permease (no H+), encoded by ACHFPADA_00067 or ACHFPADA_02266 or ACHFPADA_02469 or ACHFPADA_03386.
- D-Mannitol [extracellular space] + Phosphoenolpyruvate [cytosol] -> D-Mannitol 1-phosphate [cytosol] + Pyruvate [cytosol]. Mannitol transport via PEP:Pyr PTS, encoded by ACHFPADA_00984 or (ACHFPADA_00981 and ACHFPADA_00983 and ACHFPADA_00986) or (ACHFPADA_00982 and ACHFPADA_00983 and ACHFPADA_00987).
- ATP [cytosol] + H2O [cytosol] + Methanesulfonate [extracellular space] -> ADP [cytosol] + H+ [cytosol] + Methanesulfonate [cytosol] + Phosphate [cytosol]. Methanesulfonate transport via ABC system, encoded by ACHFPADA_00581 and ACHFPADA_01183.
- Potassium [periplasm] + Sodium [periplasm] -> Potassium [cytosol] + Sodium [cytosol]. Potassium/sodium symport system (periplasm), encoded by ACHFPADA_02272.
- ATP [cytosol] + H2O [cytosol] + Nickel [extracellular space] -> ADP [cytosol] + H+ [cytosol] + Nickel [cytosol] + Phosphate [cytosol]. Nickel transport via ABC system (EC 3.6.3.24), encoded by (ACHFPADA_00845 and ACHFPADA_02167) or (ACHFPADA_00846 and ACHFPADA_01310 and ACHFPADA_01987 and ACHFPADA_02453).
- ATP [cytosol] + H2O [cytosol] + Phosphate [extracellular space] -> ADP [cytosol] + H+ [cytosol] + 2 Phosphate [cytosol]. Phosphate transport via ABC system (EC 3.6.3.27), encoded by ACHFPADA_00470 or ACHFPADA_00705 or ACHFPADA_01854 or (ACHFPADA_00706 and ACHFPADA_00707) or (ACHFPADA_00706 and ACHFPADA_00708).
- ATP [cytosol] + H2O [cytosol] + Proline-histidine-glutamine tripeptide [extracellular space] -> ADP [cytosol] + H+ [cytosol] + Phosphate [cytosol] + Proline-histidine-glutamine tripeptide [cytosol]. Tripeptide Opp3 transport, encoded by ACHFPADA_00365 and ACHFPADA_01840 and ACHFPADA_02169.
- ATP [cytosol] + H2O [cytosol] + L-Proline [extracellular space] -> ADP [cytosol] + H+ [cytosol] + Phosphate [cytosol] + L-Proline [cytosol]. L-proline transport via ABC system, encoded by ACHFPADA_03594 or (ACHFPADA_02506 and ACHFPADA_02507) or (ACHFPADA_02505 and ACHFPADA_02506 and ACHFPADA_02507) or (ACHFPADA_02535 and ACHFPADA_02536 and ACHFPADA_02537 and ACHFPADA_02538).
- ATP [cytosol] + H2O [cytosol] + Putrescine [extracellular space] -> ADP [cytosol] + H+ [cytosol] + Phosphate [cytosol] + Putrescine [cytosol]. Putrescine transport via ABC system (EC 3.6.3.31), encoded by ACHFPADA_00299 or ACHFPADA_00344 or ACHFPADA_00792 or ACHFPADA_02286 or (ACHFPADA_00299 and ACHFPADA_00793) or (ACHFPADA_00794 and ACHFPADA_02286) or (ACHFPADA_00792 and ACHFPADA_00793 and ACHFPADA_00794) or (ACHFPADA_00793 and ACHFPADA_02286 and ACHFPADA_02287).
- Agmatine [periplasm] + Putrescine [cytosol] <-> Agmatine [cytosol] + Putrescine [periplasm]. Agmatine/putrescine antiporter (periplasm), no gene assigned.
- H+ [extracellular space] + Riboflavin C17H20N4O6 [extracellular space] -> H+ [cytosol] + Riboflavin C17H20N4O6 [cytosol]. Riboflavin transport in via proton symport, encoded by ACHFPADA_00057.
- ATP [cytosol] + H2O [cytosol] + L-Rhamnose [extracellular space] -> ADP [cytosol] + H+ [cytosol] + Phosphate [cytosol] + L-Rhamnose [cytosol]. L-rhamnose transport (ATP-dependent), encoded by ACHFPADA_01840 and ACHFPADA_01841 and ACHFPADA_03711.
- Phosphoenolpyruvate [cytosol] + Salicin [extracellular space] -> Pyruvate [cytosol] + Salicin 6-phosphate [cytosol]. Salicin transport via PEP:Pyr PTS, encoded by ACHFPADA_00983 or (ACHFPADA_00983 and ACHFPADA_00987).
- ATP [cytosol] + H2O [cytosol] + Serine-glutamine-glycine tripeptide [extracellular space] -> ADP [cytosol] + H+ [cytosol] + Phosphate [cytosol] + Serine-glutamine-glycine tripeptide [cytosol]. Tripeptide transport, encoded by ACHFPADA_00025 or (ACHFPADA_00365 and ACHFPADA_01840 and ACHFPADA_02169).
- ATP [cytosol] + H2O [cytosol] + L-Serine [periplasm] -> ADP [cytosol] + H+ [cytosol] + Phosphate [cytosol] + L-Serine [cytosol]. L-serine transport via ABC system (periplasm), encoded by ACHFPADA_03020 and ACHFPADA_03021 and ACHFPADA_03022 and ACHFPADA_03023 and ACHFPADA_03024.
- H+ [extracellular space] + L-Serine [extracellular space] -> H+ [cytosol] + L-Serine [cytosol]. L serine reversible transport via proton symport, encoded by ACHFPADA_03169.
- H+ [extracellular space] + Shikimate [extracellular space] -> H+ [cytosol] + Shikimate [cytosol]. SKMt2, encoded by ACHFPADA_02893.
- ATP [cytosol] + H2O [cytosol] + Iron bound extracellular staphyloferrin B [extracellular space] -> ADP [cytosol] + Fe2+ [cytosol] + H+ [cytosol] + Phosphate [cytosol] + Staphyloferrin B [cytosol]. Siderophore Mediated Iron Acquisition: Staphyloferrin A transport via ABC, encoded by ACHFPADA_00474 and ACHFPADA_03669.
- Staphyloferrin B [cytosol] -> Staphyloferrin B [extracellular space]. STFRNBt, encoded by ACHFPADA_03519.
- ATP [cytosol] + H2O [cytosol] + Iron bound extracellular staphyloferrin A [extracellular space] -> ADP [cytosol] + Fe2+ [cytosol] + H+ [cytosol] + Phosphate [cytosol] + Staphyloferrin A [cytosol]. Siderophore Mediated Iron Acquisition: Staphyloferrin B transport via ABC, encoded by ACHFPADA_03669.
- ATP [cytosol] + H2O [cytosol] + Staphyloferrin A [cytosol] -> ADP [cytosol] + H+ [cytosol] + Phosphate [cytosol] + Staphyloferrin A [extracellular space]. Siderophore Mediated Iron Acquisition: Staphyloferrin A export, encoded by ACHFPADA_00474 and ACHFPADA_03669.
- Staphyloferrin A [cytosol] -> Staphyloferrin A [extracellular space]. STFRNAt, encoded by ACHFPADA_00150.
- ATP [cytosol] + H2O [cytosol] + Spermidine [extracellular space] -> ADP [cytosol] + H+ [cytosol] + Phosphate [cytosol] + Spermidine [cytosol]. Spermidine transport via ABC system (EC 3.6.3.31), encoded by ACHFPADA_00792 or ACHFPADA_02286 or (ACHFPADA_00299 and ACHFPADA_00793) or (ACHFPADA_00794 and ACHFPADA_02286) or (ACHFPADA_00793 and ACHFPADA_02286 and ACHFPADA_02287).
- ATP [cytosol] + H2O [cytosol] + Sucrose [periplasm] -> ADP [cytosol] + H+ [cytosol] + Phosphate [cytosol] + Sucrose [cytosol]. Sucrose ABC transporter (periplasm), encoded by ACHFPADA_00628 and ACHFPADA_00629 and ACHFPADA_00630.
- Phosphoenolpyruvate [cytosol] + Sucrose [extracellular space] -> Pyruvate [cytosol] + Sucrose 6-phosphate [cytosol]. Sucrose transport via PEP:Pyr PTS, encoded by ACHFPADA_00983 or ACHFPADA_00984 or (ACHFPADA_00983 and ACHFPADA_00987).
- ATP [cytosol] + H2O [cytosol] + Sulfoacetate [extracellular space] -> ADP [cytosol] + H+ [cytosol] + Phosphate [cytosol] + Sulfoacetate [cytosol]. Sulfoacetate transport via ABC system, encoded by ACHFPADA_00581 and ACHFPADA_01183.
- ATP [cytosol] + H2O [cytosol] + Sulfate [extracellular space] -> ADP [cytosol] + H+ [cytosol] + Phosphate [cytosol] + Sulfate [cytosol]. Sulfate transport via ABC system (EC 3.6.3.25), encoded by ACHFPADA_02286 or ACHFPADA_02287 or ACHFPADA_02701 or (ACHFPADA_01968 and ACHFPADA_02193).
- ATP [cytosol] + H2O [cytosol] + Taurine [extracellular space] -> ADP [cytosol] + H+ [cytosol] + Phosphate [cytosol] + Taurine [cytosol]. Taurine transport via ABC system (EC 3.6.3.36), encoded by ACHFPADA_01183 or ACHFPADA_01439 or (ACHFPADA_00581 and ACHFPADA_01183) or (ACHFPADA_01182 and ACHFPADA_01183).
- H+ [extracellular space] + Thymidine [extracellular space] -> H+ [cytosol] + Thymidine [cytosol]. Thymidine transport in via proton symport, no gene assigned.
- ATP [cytosol] + H2O [cytosol] + Thiamin [extracellular space] -> ADP [cytosol] + H+ [cytosol] + Phosphate [cytosol] + Thiamin [cytosol]. Thiamine transport via ABC system, encoded by ACHFPADA_00055 or (ACHFPADA_00055 and ACHFPADA_03536) or (ACHFPADA_00055 and ACHFPADA_03537) or (ACHFPADA_00055 and ACHFPADA_03536 and ACHFPADA_03537).
- H+ [extracellular space] + Thymine [extracellular space] -> H+ [cytosol] + Thymine [cytosol]. Thymine transport inout via proton symport, no gene assigned.
- H+ [extracellular space] + L-Threonine [extracellular space] -> H+ [cytosol] + L-Threonine [cytosol]. L threonine reversible transport via proton symport, encoded by ACHFPADA_00259.
- ATP [cytosol] + H2O [cytosol] + Trehalose [extracellular space] -> ADP [cytosol] + H+ [cytosol] + Phosphate [cytosol] + Trehalose [cytosol]. Trehalose  transport via ABC system, encoded by (ACHFPADA_00496 and ACHFPADA_02531) or (ACHFPADA_00071 and ACHFPADA_00299 and ACHFPADA_00387).
- Phosphoenolpyruvate [cytosol] + Trehalose [extracellular space] -> Pyruvate [cytosol] + Alpha,alpha'-Trehalose 6-phosphate [cytosol]. Trehalose transport via PEP:Pyr PTS (EC 2.7.1.69), encoded by ACHFPADA_00983 or ACHFPADA_00984 or (ACHFPADA_00983 and ACHFPADA_00987).
- ATP [cytosol] + H2O [cytosol] + Thiosulfate [extracellular space] -> ADP [cytosol] + H+ [cytosol] + Phosphate [cytosol] + Thiosulfate [cytosol]. Thiosulfate transport via ABC system (EC 3.6.3.25), encoded by ACHFPADA_02287 or (ACHFPADA_01968 and ACHFPADA_02193).
- H+ [extracellular space] + Tetracycline [cytosol] -> H+ [cytosol] + Tetracycline [extracellular space]. Tetracyline/H+ Antiport, encoded by ACHFPADA_00478.
- H+ [extracellular space] + Uracil [extracellular space] -> H+ [cytosol] + Uracil [cytosol]. Uracil transport in via proton symport, encoded by ACHFPADA_03601.
- ATP [cytosol] + H2O [cytosol] + L-Valine [extracellular space] -> ADP [cytosol] + H+ [cytosol] + Phosphate [cytosol] + L-Valine [cytosol]. L-valine transport via ABC system, encoded by ACHFPADA_00682 or ACHFPADA_03594.
- H+ [extracellular space] + L-Valine [extracellular space] -> H+ [cytosol] + L-Valine [cytosol]. L valine reversible transport via proton symport, encoded by ACHFPADA_00599.
- ATP [cytosol] + H2O [cytosol] + Xylotriose [extracellular space] -> ADP [cytosol] + H+ [cytosol] + Phosphate [cytosol] + Xylotriose [cytosol]. Xylotriose ABC transport, encoded by ACHFPADA_03265 and ACHFPADA_03631.
- ATP [cytosol] + H2O [cytosol] + Xylan (4 backbone units, 1 glcur side chain) [extracellular space] -> ADP [cytosol] + H+ [cytosol] + Phosphate [cytosol] + Xylan (4 backbone units, 1 glcur side chain) [cytosol]. Oligo-xylan ABC transport, encoded by (ACHFPADA_01841 and ACHFPADA_02168) or (ACHFPADA_03265 and ACHFPADA_03631).
- ATP [cytosol] + H2O [cytosol] + Xylobiose [extracellular space] -> ADP [cytosol] + H+ [cytosol] + Phosphate [cytosol] + Xylobiose [cytosol]. Xylobiose ABC transport, encoded by ACHFPADA_03265 and ACHFPADA_03631.
- ATP [cytosol] + H2O [cytosol] + D-Xylose [extracellular space] -> ADP [cytosol] + H+ [cytosol] + Phosphate [cytosol] + D-Xylose [cytosol]. D-xylose transport via ABC system, encoded by (ACHFPADA_01841 and ACHFPADA_02168) or (ACHFPADA_03265 and ACHFPADA_03631) or (ACHFPADA_02352 and ACHFPADA_02355 and ACHFPADA_03120).
- H+ [extracellular space] + D-Xylose [extracellular space] -> H+ [cytosol] + D-Xylose [cytosol]. D-xylose transport in via proton symport, encoded by ACHFPADA_02963 or ACHFPADA_03291 or ACHFPADA_03519.
- ATP [cytosol] + H2O [cytosol] + Zinc [extracellular space] -> ADP [cytosol] + H+ [cytosol] + Phosphate [cytosol] + Zinc [cytosol]. Zinc transport via ABC system (EC 3.6.3.5), encoded by ACHFPADA_01104 or ACHFPADA_03008 or (ACHFPADA_00845 and ACHFPADA_02167).
- Folate [extracellular space] -> Folate [cytosol]. Facilitated diffusion, encoded by ACHFPADA_00057.
- R Acetoin [extracellular space] + ATP [cytosol] + H2O [cytosol] -> R Acetoin [cytosol] + ADP [cytosol] + H+ [cytosol] + Phosphate [cytosol]. Acetoin transport via ABC system, encoded by ACHFPADA_02316 or (ACHFPADA_00941 and ACHFPADA_02317 and ACHFPADA_02513).
- R Acetoin [cytosol] + ATP [cytosol] + H2O [cytosol] -> R Acetoin [extracellular space] + ADP [cytosol] + H+ [cytosol] + Phosphate [cytosol]. Acetoin efflux  via ABC system, encoded by ACHFPADA_00941 and ACHFPADA_02317 and ACHFPADA_02513.
- ATP [cytosol] + Choline [extracellular space] + H2O [cytosol] -> ADP [cytosol] + Choline [cytosol] + H+ [cytosol] + Phosphate [cytosol]. Choline transport via ABC system, encoded by ACHFPADA_02538 or ACHFPADA_03340 or (ACHFPADA_02535 and ACHFPADA_02536 and ACHFPADA_02537 and ACHFPADA_02538).
- ATP [cytosol] + Choline [cytosol] + H2O [cytosol] -> ADP [cytosol] + Choline [extracellular space] + H+ [cytosol] + Phosphate [cytosol]. T00114b, encoded by ACHFPADA_02535 and ACHFPADA_02536 and ACHFPADA_02537 and ACHFPADA_02538.
- Co2+ [cytosol] <-> Co2+ [extracellular space]. Cobalt (Co+2) transport via diffusion (extracellular to cytoplasm), encoded by ACHFPADA_02266 or ACHFPADA_02469.
- ATP [cytosol] + Co2+ [extracellular space] + H2O [cytosol] -> ADP [cytosol] + Co2+ [cytosol] + H+ [cytosol] + Phosphate [cytosol]. Cobalt transport via ABC system, encoded by ACHFPADA_01332 or ACHFPADA_01338 or (ACHFPADA_00845 and ACHFPADA_02167).
- ATP [cytosol] + Copper [extracellular space] + H2O [cytosol] -> ADP [cytosol] + Copper [cytosol] + H+ [cytosol] + Phosphate [cytosol]. Copper transport via ABC system (EC 3.6.3.4), encoded by ACHFPADA_01947.
- ATP [cytosol] + Copper [cytosol] + H2O [cytosol] -> ADP [cytosol] + Copper [extracellular space] + H+ [cytosol] + Phosphate [cytosol]. Copper export via ATPase (EC 3.6.3.4), encoded by ACHFPADA_01453 or ACHFPADA_01945 or ACHFPADA_01947 or (ACHFPADA_01945 and ACHFPADA_01949).
- ATP [cytosol] + H2O [cytosol] + Manganese [extracellular space] -> ADP [cytosol] + H+ [cytosol] + Manganese [cytosol] + Phosphate [cytosol]. Manganese transport via ABC system (EC 3.6.3.35), encoded by ACHFPADA_01199 or ACHFPADA_03223.
- ATP [cytosol] + H2O [cytosol] + Manganese [cytosol] -> ADP [cytosol] + H+ [cytosol] + Manganese [extracellular space] + Phosphate [cytosol]. T0034b (EC 3.6.3.35), encoded by ACHFPADA_03222 and ACHFPADA_03224.
- 2 H+ [extracellular space] + Manganese [cytosol] -> 2 H+ [cytosol] + Manganese [extracellular space]. Mn2t, encoded by ACHFPADA_00013.
- ATP [cytosol] + H2O [cytosol] + Molybdate [extracellular space] -> ADP [cytosol] + H+ [cytosol] + Molybdate [cytosol] + Phosphate [cytosol]. Molybdate transport via ABC system (EC 3.6.3.29), encoded by ACHFPADA_02278 or ACHFPADA_02287.
- ATP [cytosol] + H2O [cytosol] + Molybdate [cytosol] -> ADP [cytosol] + H+ [cytosol] + Molybdate [extracellular space] + Phosphate [cytosol]. T06232b (EC 3.6.3.29), no gene assigned.
- ATP [cytosol] + H2O [cytosol] + D-Ribose [extracellular space] -> ADP [cytosol] + H+ [cytosol] + Phosphate [cytosol] + D-Ribose [cytosol]. D-ribose transport via ABC system (EC 3.6.3.17), encoded by (ACHFPADA_00829 and ACHFPADA_02356) or (ACHFPADA_02098 and ACHFPADA_03121) or (ACHFPADA_00071 and ACHFPADA_00299 and ACHFPADA_00387) or (ACHFPADA_00107 and ACHFPADA_00339 and ACHFPADA_02214) or (ACHFPADA_02098 and ACHFPADA_02612 and ACHFPADA_03121) or (ACHFPADA_00330 and ACHFPADA_00340 and ACHFPADA_00731 and ACHFPADA_03739).
- ATP [cytosol] + H2O [cytosol] + D-Ribose [cytosol] -> ADP [cytosol] + H+ [cytosol] + Phosphate [cytosol] + D-Ribose [extracellular space]. D ribose transport out via ABC system, encoded by ACHFPADA_02098 and ACHFPADA_02612 and ACHFPADA_03121.
Boundary reactions, cytosol, both ways: Benzaldehyde.
Boundary reactions, extracellular space, both ways: Methanethiol; Chloride; 1-deoxy-D-xylulose; 3-[(3aS,4S,5R,7aS)-5-hydroxy-7a-methyl-1-oxo-octahydro-1H-indene-4-carboxylate.
Boundary reactions, extracellular space, leaves the system: Trithionate.